# Metabolic pathways - Pseudomonas kielensis (part 2 of 9)
KEGG pathway pkj01100
Organism: Pseudomonas kielensis (Prokaryotes > Bacteria > other Gammaproteobacteria > Pseudomonas)
Derived from the reference map by orthology, which does not show that the pathway is active here.

De novo purine biosynthesis, PRPP + glutamine => IMP (module M00048, complete in this genome):
11) 1-(5'-Phosphoribosyl)-5-formamido-4-imidazolecarboxamide <=> IMP. IMP + H2O <=> 1-(5'-Phosphoribosyl)-5-formamido-4-imidazolecarboxamide (R01127, EC 3.5.4.10). Catalysed by phosphoribosylaminoimidazolecarboxamide formyltransferase / IMP cyclohydrolase: purH.

Pentose phosphate pathway (Pentose phosphate cycle) (module M00004, complete in this genome):
1) beta-D-Glucose 6-phosphate <=> D-Glucono-1,5-lactone 6-phosphate. beta-D-Glucose 6-phosphate + NADP+ <=> D-Glucono-1,5-lactone 6-phosphate + NADPH + H+ (R02736, EC 1.1.1.363, 1.1.1.49). Catalysed by glucose-6-phosphate 1-dehydrogenase: zwf (Q1W70_16735), zwf (Q1W70_22770). Alternatively: beta-D-Glucose 6-phosphate + NAD+ <=> D-Glucono-1,5-lactone 6-phosphate + NADH + H+ (R10907, EC 1.1.1.363). Catalysed by glucose-6-phosphate 1-dehydrogenase: zwf.
2) D-Glucono-1,5-lactone 6-phosphate <=> 6-Phospho-D-gluconate. D-Glucono-1,5-lactone 6-phosphate + H2O <=> 6-Phospho-D-gluconate (R02035, EC 3.1.1.31). Catalysed by 6-phosphogluconolactonase: pgl (Q1W70_16740); 6-phosphogluconolactonase: Q1W70_24320.
3) 6-Phospho-D-gluconate <=> D-Ribulose 5-phosphate. 6-Phospho-D-gluconate + NADP+ <=> D-Ribulose 5-phosphate + CO2 + NADPH + H+ (R01528, EC 1.1.1.44). Catalysed by 6-phosphogluconate dehydrogenase: gnd (Q1W70_22765). Alternatively: 6-Phospho-D-gluconate + NAD+ <=> D-Ribulose 5-phosphate + CO2 + NADH + H+ (R10221, EC 1.1.1.343). Catalysed by 6-phosphogluconate dehydrogenase: gnd.
4) D-Ribulose 5-phosphate <=> D-Xylulose 5-phosphate (R01529, EC 5.1.3.1). Catalysed by ribulose-phosphate 3-epimerase: rpe (Q1W70_12915).
5) From the product of step 3: D-Ribulose 5-phosphate <=> D-Ribose 5-phosphate. D-Ribose 5-phosphate <=> D-Ribulose 5-phosphate (R01056, EC 5.3.1.6). Catalysed by ribose 5-phosphate isomerase A: rpiA (Q1W70_11650).
6) D-Ribose 5-phosphate + D-Xylulose 5-phosphate <=> Sedoheptulose 7-phosphate + D-Glyceraldehyde 3-phosphate. Sedoheptulose 7-phosphate + D-Glyceraldehyde 3-phosphate <=> D-Ribose 5-phosphate + D-Xylulose 5-phosphate (R01641, EC 2.2.1.1). Catalysed by transketolase: tkt (Q1W70_12175).
7) Sedoheptulose 7-phosphate + D-Glyceraldehyde 3-phosphate <=> D-Erythrose 4-phosphate + D-Fructose 6-phosphate (R08575, EC 2.2.1.2). Catalysed by transaldolase: tal (Q1W70_19580).
8) D-Erythrose 4-phosphate + D-Xylulose 5-phosphate <=> D-Fructose 6-phosphate + D-Glyceraldehyde 3-phosphate. D-Fructose 6-phosphate + D-Glyceraldehyde 3-phosphate <=> D-Erythrose 4-phosphate + D-Xylulose 5-phosphate (R01067, EC 2.2.1.1). Catalysed by transketolase: tkt.
9) D-Fructose 6-phosphate <=> alpha-D-Glucose 6-phosphate. alpha-D-Glucose 6-phosphate <=> D-Fructose 6-phosphate (R13199, EC 5.3.1.9). Catalysed by glucose-6-phosphate isomerase: pgi (Q1W70_14320).
10) alpha-D-Glucose 6-phosphate <=> beta-D-Glucose 6-phosphate (R02739, EC 5.1.3.15, 5.3.1.9). Catalysed by glucose-6-phosphate 1-epimerase: Q1W70_10730; glucose-6-phosphate isomerase: pgi.

Valine/isoleucine biosynthesis, pyruvate => valine / 2-oxobutanoate => isoleucine (module M00019, complete in this genome):
1) Pyruvate <=> (S)-2-Acetolactate. (S)-2-Acetolactate + CO2 <=> 2 Pyruvate (R00226, EC 2.2.1.6). Catalysed by acetolactate synthase I/II/III large subunit: Q1W70_03610, Q1W70_14435, Q1W70_16175; acetolactate synthase I/III small subunit: ilvN (Q1W70_14440).
2) (S)-2-Acetolactate <=> 3-Hydroxy-3-methyl-2-oxobutanoic acid (R05071, EC 1.1.1.86). Catalysed by ketol-acid reductoisomerase: ilvC (Q1W70_14445).
3) 3-Hydroxy-3-methyl-2-oxobutanoic acid => (R)-2,3-Dihydroxy-3-methylbutanoate. (R)-2,3-Dihydroxy-3-methylbutanoate + NADP+ <=> 3-Hydroxy-3-methyl-2-oxobutanoic acid + NADPH + H+ (R04440, EC 1.1.1.86). Catalysed by ketol-acid reductoisomerase: ilvC.
  Alternative to steps 2-3: (S)-2-Acetolactate => (R)-2,3-Dihydroxy-3-methylbutanoate. (R)-2,3-Dihydroxy-3-methylbutanoate + NADP+ <=> (S)-2-Acetolactate + NADPH + H+ (R04439, EC 1.1.1.86). Catalysed by ketol-acid reductoisomerase: ilvC.
4) (R)-2,3-Dihydroxy-3-methylbutanoate <=> 3-Methyl-2-oxobutanoic acid. (R)-2,3-Dihydroxy-3-methylbutanoate <=> 3-Methyl-2-oxobutanoic acid + H2O (R04441, EC 4.2.1.9). Catalysed by dihydroxy-acid dehydratase: ilvD (Q1W70_11765).
5) 3-Methyl-2-oxobutanoic acid <=> L-Valine. L-Valine + 2-Oxoglutarate <=> 3-Methyl-2-oxobutanoic acid + L-Glutamate (R01214, EC 2.6.1.42). Catalysed by branched-chain amino acid aminotransferase: Q1W70_22500.
6) New starting compound: 2-Oxobutanoate <=> (S)-2-Aceto-2-hydroxybutanoate. Pyruvate + 2-Oxobutanoate <=> (S)-2-Aceto-2-hydroxybutanoate + CO2 (R08648, EC 2.2.1.6). Catalysed by acetolactate synthase I/II/III large subunit: Q1W70_03610, Q1W70_14435, Q1W70_16175; acetolactate synthase I/III small subunit: ilvN.
7) (S)-2-Aceto-2-hydroxybutanoate <=> (R)-3-Hydroxy-3-methyl-2-oxopentanoate (R05069, EC 1.1.1.86). Catalysed by ketol-acid reductoisomerase: ilvC.
8) (R)-3-Hydroxy-3-methyl-2-oxopentanoate => (R)-2,3-Dihydroxy-3-methylpentanoate. (R)-2,3-Dihydroxy-3-methylpentanoate + NADP+ <=> (R)-3-Hydroxy-3-methyl-2-oxopentanoate + NADPH + H+ (R05068, EC 1.1.1.86). Catalysed by ketol-acid reductoisomerase: ilvC.
9) (R)-2,3-Dihydroxy-3-methylpentanoate <=> (S)-3-Methyl-2-oxopentanoic acid. (R)-2,3-Dihydroxy-3-methylpentanoate <=> (S)-3-Methyl-2-oxopentanoic acid + H2O (R05070, EC 4.2.1.9). Catalysed by dihydroxy-acid dehydratase: ilvD.
10) (S)-3-Methyl-2-oxopentanoic acid <=> L-Isoleucine. L-Isoleucine + 2-Oxoglutarate <=> (S)-3-Methyl-2-oxopentanoic acid + L-Glutamate (R02199, EC 2.6.1.42). Catalysed by branched-chain amino acid aminotransferase: Q1W70_22500.

Heme biosynthesis, plants and bacteria, glutamate => heme (module M00121, complete in this genome):
1) L-Glutamate <=> L-Glutamyl-tRNA(Glu). tRNA(Glu) + L-Glutamate + ATP <=> L-Glutamyl-tRNA(Glu) + Diphosphate + AMP (R05578, EC 6.1.1.17). Catalysed by glutamyl-tRNA synthetase: gltX (Q1W70_19800).
2) L-Glutamyl-tRNA(Glu) <=> (S)-4-Amino-5-oxopentanoate. L-Glutamyl-tRNA(Glu) + NADPH + H+ <=> (S)-4-Amino-5-oxopentanoate + tRNA(Glu) + NADP+ (R04109, EC 1.2.1.70). Catalysed by glutamyl-tRNA reductase: hemA (Q1W70_14635).
3) (S)-4-Amino-5-oxopentanoate <=> 5-Aminolevulinate. 5-Aminolevulinate <=> (S)-4-Amino-5-oxopentanoate (R02272, EC 5.4.3.8). Catalysed by glutamate-1-semialdehyde 2,1-aminomutase: hemL (Q1W70_13755).
4) 5-Aminolevulinate <=> Porphobilinogen. 2 5-Aminolevulinate <=> Porphobilinogen + 2 H2O (R00036, EC 4.2.1.24). Catalysed by porphobilinogen synthase: hemB (Q1W70_01180), hemB (Q1W70_11265).
5) Porphobilinogen <=> Hydroxymethylbilane. 4 Porphobilinogen + H2O <=> Hydroxymethylbilane + 4 Ammonia (R00084, EC 2.5.1.61). Catalysed by hydroxymethylbilane synthase: hemC (Q1W70_11180).
6) Hydroxymethylbilane <=> Uroporphyrinogen III. Hydroxymethylbilane <=> Uroporphyrinogen III + H2O (R03165, EC 4.2.1.75). Catalysed by uroporphyrinogen-III synthase: Q1W70_11185.
7) Uroporphyrinogen III <=> Coproporphyrinogen III. Uroporphyrinogen III <=> Coproporphyrinogen III + 4 CO2 (R03197, EC 4.1.1.37). Catalysed by uroporphyrinogen decarboxylase: hemE (Q1W70_08270).
8) Coproporphyrinogen III <=> Protoporphyrinogen IX. Coproporphyrinogen III + Oxygen <=> Protoporphyrinogen IX + 2 CO2 + 2 H2O (R03220, EC 1.3.3.3). Catalysed by coproporphyrinogen III oxidase: hemF (Q1W70_09945). Alternatively: Coproporphyrinogen III + 2 S-Adenosyl-L-methionine <=> Protoporphyrinogen IX + 2 CO2 + 2 L-Methionine + 2 5'-Deoxyadenosine (R06895, EC 1.3.98.3). Catalysed by oxygen-independent coproporphyrinogen III oxidase: hemN (Q1W70_19275).
9) Protoporphyrinogen IX <=> Protoporphyrin. Protoporphyrinogen IX + 3 Acceptor <=> Protoporphyrin + 3 Reduced acceptor (R12605, EC 1.3.99.-). Catalysed by protoporphyrinogen IX oxidase: hemJ (Q1W70_12990).
10) Protoporphyrin <=> Heme. Protoporphyrin + Fe2+ <=> Heme + 2 H+ (R00310, EC 4.98.1.1). Catalysed by protoporphyrin/coproporphyrin ferrochelatase: hemH (Q1W70_14725).

Histidine biosynthesis, PRPP => histidine (module M00026, complete in this genome):
1) 5-Phospho-alpha-D-ribose 1-diphosphate <=> 1-(5-Phospho-D-ribosyl)-ATP. 1-(5-Phospho-D-ribosyl)-ATP + Diphosphate <=> ATP + 5-Phospho-alpha-D-ribose 1-diphosphate (R01071, EC 2.4.2.17). Catalysed by ATP phosphoribosyltransferase: hisG (Q1W70_05875); ATP phosphoribosyltransferase regulatory subunit: Q1W70_07625.
2) 1-(5-Phospho-D-ribosyl)-ATP <=> Phosphoribosyl-AMP. 1-(5-Phospho-D-ribosyl)-ATP + H2O <=> Phosphoribosyl-AMP + Diphosphate (R04035, EC 3.6.1.31). Catalysed by phosphoribosyl-ATP pyrophosphohydrolase: Q1W70_08425.
3) Phosphoribosyl-AMP <=> 5-(5-Phospho-D-ribosylaminoformimino)-1-(5-phosphoribosyl)-imidazole-4-carboxamide. Phosphoribosyl-AMP + H2O <=> 5-(5-Phospho-D-ribosylaminoformimino)-1-(5-phosphoribosyl)-imidazole-4-carboxamide (R04037, EC 3.5.4.19). Catalysed by phosphoribosyl-AMP cyclohydrolase: hisI (Q1W70_08420).
4) 5-(5-Phospho-D-ribosylaminoformimino)-1-(5-phosphoribosyl)-imidazole-4-carboxamide <=> N-(5'-Phospho-D-1'-ribulosylformimino)-5-amino-1-(5''-phospho-D-ribosyl)-4-imidazolecarboxamide (R04640, EC 5.3.1.16). Catalysed by phosphoribosylformimino-5-aminoimidazole carboxamide ribotide isomerase: hisA (Q1W70_08695).
5) N-(5'-Phospho-D-1'-ribulosylformimino)-5-amino-1-(5''-phospho-D-ribosyl)-4-imidazolecarboxamide <=> D-erythro-1-(Imidazol-4-yl)glycerol 3-phosphate. N-(5'-Phospho-D-1'-ribulosylformimino)-5-amino-1-(5''-phospho-D-ribosyl)-4-imidazolecarboxamide + L-Glutamine <=> D-erythro-1-(Imidazol-4-yl)glycerol 3-phosphate + 1-(5'-Phosphoribosyl)-5-amino-4-imidazolecarboxamide + L-Glutamate (R04558, EC 4.3.2.10). Catalysed by imidazole glycerol-phosphate synthase subunit HisF: hisF (Q1W70_08690); imidazole glycerol-phosphate synthase subunit HisH: hisH (Q1W70_08705).
6) D-erythro-1-(Imidazol-4-yl)glycerol 3-phosphate <=> 3-(Imidazol-4-yl)-2-oxopropyl phosphate. D-erythro-1-(Imidazol-4-yl)glycerol 3-phosphate <=> 3-(Imidazol-4-yl)-2-oxopropyl phosphate + H2O (R03457, EC 4.2.1.19). Catalysed by imidazoleglycerol-phosphate dehydratase: hisB (Q1W70_08710).
7) 3-(Imidazol-4-yl)-2-oxopropyl phosphate <=> L-Histidinol phosphate. L-Histidinol phosphate + 2-Oxoglutarate <=> 3-(Imidazol-4-yl)-2-oxopropyl phosphate + L-Glutamate (R03243, EC 2.6.1.9). Catalysed by histidinol-phosphate aminotransferase: hisC (Q1W70_05865), hisC (Q1W70_17895).
8) L-Histidinol phosphate <=> L-Histidinol. L-Histidinol phosphate + H2O <=> L-Histidinol + Orthophosphate (R03013, EC 3.1.3.15). Catalysed by histidinol-phosphatase: Q1W70_11665, Q1W70_17500.
9) L-Histidinol <=> L-Histidinal. L-Histidinol + NAD+ <=> L-Histidinal + NADH + H+ (R03012, EC 1.1.1.23). Catalysed by histidinol dehydrogenase: hisD (Q1W70_05870).
10) L-Histidinal <=> L-Histidine. L-Histidinal + H2O + NAD+ <=> L-Histidine + NADH + H+ (R01163, EC 1.1.1.23). Catalysed by histidinol dehydrogenase: hisD.

Lysine biosynthesis, succinyl-DAP pathway, aspartate => lysine (module M00016, complete in this genome):
1) L-Aspartate <=> 4-Phospho-L-aspartate. ATP + L-Aspartate <=> ADP + 4-Phospho-L-aspartate (R00480, EC 2.7.2.4). Catalysed by aspartate kinase: Q1W70_03820.
2) 4-Phospho-L-aspartate <=> L-Aspartate 4-semialdehyde. L-Aspartate 4-semialdehyde + Orthophosphate + NADP+ <=> 4-Phospho-L-aspartate + NADPH + H+ (R02291, EC 1.2.1.11). Catalysed by aspartate-semialdehyde dehydrogenase: asd (Q1W70_20220).
3) L-Aspartate 4-semialdehyde <=> (2S,4S)-4-Hydroxy-2,3,4,5-tetrahydrodipicolinate. L-Aspartate 4-semialdehyde + Pyruvate <=> (2S,4S)-4-Hydroxy-2,3,4,5-tetrahydrodipicolinate + H2O (R10147, EC 4.3.3.7). Catalysed by 4-hydroxy-tetrahydrodipicolinate synthase: dapA (Q1W70_03640), Q1W70_04075.
4) (2S,4S)-4-Hydroxy-2,3,4,5-tetrahydrodipicolinate <=> 2,3,4,5-Tetrahydrodipicolinate. 2,3,4,5-Tetrahydrodipicolinate + NAD+ + H2O <=> (2S,4S)-4-Hydroxy-2,3,4,5-tetrahydrodipicolinate + NADH + H+ (R04198, EC 1.17.1.8). Catalysed by 4-hydroxy-tetrahydrodipicolinate reductase: dapB (Q1W70_06385). Alternatively: 2,3,4,5-Tetrahydrodipicolinate + NADP+ + H2O <=> (2S,4S)-4-Hydroxy-2,3,4,5-tetrahydrodipicolinate + NADPH + H+ (R04199, EC 1.17.1.8). Catalysed by 4-hydroxy-tetrahydrodipicolinate reductase: dapB.
5) 2,3,4,5-Tetrahydrodipicolinate <=> N-Succinyl-2-L-amino-6-oxoheptanedioate. Succinyl-CoA + 2,3,4,5-Tetrahydrodipicolinate + H2O <=> CoA + N-Succinyl-2-L-amino-6-oxoheptanedioate (R04365, EC 2.3.1.117). Catalysed by 2,3,4,5-tetrahydropyridine-2,6-dicarboxylate N-succinyltransferase: dapD (Q1W70_04825).
6) N-Succinyl-2-L-amino-6-oxoheptanedioate <=> N-Succinyl-LL-2,6-diaminoheptanedioate. N-Succinyl-LL-2,6-diaminoheptanedioate + 2-Oxoglutarate <=> N-Succinyl-2-L-amino-6-oxoheptanedioate + L-Glutamate (R04475, EC 2.6.1.17). Catalysed by acetylornithine/N-succinyldiaminopimelate aminotransferase: Q1W70_12665, Q1W70_15270; N-succinyldiaminopimelate aminotransferase: dapC (Q1W70_04810).
7) N-Succinyl-LL-2,6-diaminoheptanedioate <=> LL-2,6-Diaminoheptanedioate. N-Succinyl-LL-2,6-diaminoheptanedioate + H2O <=> Succinate + LL-2,6-Diaminoheptanedioate (R02734, EC 3.5.1.18). Catalysed by succinyl-diaminopimelate desuccinylase: dapE (Q1W70_04860).
8) LL-2,6-Diaminoheptanedioate <=> meso-2,6-Diaminoheptanedioate (R02735, EC 5.1.1.7). Catalysed by diaminopimelate epimerase: Q1W70_01910, dapF (Q1W70_11115), dapF (Q1W70_20830).
9) meso-2,6-Diaminoheptanedioate <=> L-Lysine. meso-2,6-Diaminoheptanedioate <=> L-Lysine + CO2 (R00451, EC 4.1.1.20). Catalysed by diaminopimelate decarboxylase: lysA (Q1W70_11120).

Cobalamin biosynthesis, cobyrinate a,c-diamide => cobalamin (module M00122, complete in this genome):
1) Cob(II)yrinate a,c diamide <=> Adenosyl cobyrinate a,c diamide. 2 ATP + 2 Cob(II)yrinate a,c diamide + [Reduced NADPH---hemoprotein reductase] <=> 2 Triphosphate + 2 Adenosyl cobyrinate a,c diamide + [Oxidized NADPH---hemoprotein reductase] (R12184, EC 2.5.1.17). Catalysed by cob(I)alamin adenosyltransferase: Q1W70_16420; cob(I)alamin adenosyltransferase: cobO (Q1W70_17305).
2) Adenosyl cobyrinate a,c diamide <=> Adenosyl cobyrinate hexaamide. Adenosyl cobyrinate a,c diamide + 4 L-Glutamine + 4 ATP + 4 H2O <=> Adenosyl cobyrinate hexaamide + 4 L-Glutamate + 4 Orthophosphate + 4 ADP (R05225, EC 6.3.5.10). Catalysed by adenosylcobyric acid synthase: Q1W70_17330.
3) Adenosyl cobyrinate hexaamide <=> Adenosyl cobinamide. ATP + Adenosyl cobyrinate hexaamide + (R)-1-Aminopropan-2-ol <=> ADP + Orthophosphate + Adenosyl cobinamide (R07302, EC 6.3.1.10). Catalysed by cobalamin biosynthesis protein CobC: cobD (Q1W70_17325); adenosylcobinamide-phosphate synthase: cbiB (Q1W70_17320).
4) Adenosyl cobinamide <=> Adenosyl cobinamide phosphate. Adenosyl cobinamide + ATP <=> Adenosyl cobinamide phosphate + ADP (R05221, EC 2.7.1.156). Catalysed by adenosylcobinamide kinase / adenosylcobinamide-phosphate guanylyltransferase: cobU (Q1W70_17335). Alternatively: Adenosyl cobinamide + GTP <=> Adenosyl cobinamide phosphate + GDP (R06558, EC 2.7.1.156). Catalysed by adenosylcobinamide kinase / adenosylcobinamide-phosphate guanylyltransferase: cobU.
  Alternative to steps 3-4: Adenosyl cobyrinate hexaamide <=> Adenosyl cobinamide phosphate. Adenosyl cobyrinate hexaamide + D-1-Aminopropan-2-ol O-phosphate + ATP <=> Adenosyl cobinamide phosphate + ADP + Orthophosphate (R06529, EC 6.3.1.10). Catalysed by cobalamin biosynthesis protein CobC: cobD; adenosylcobinamide-phosphate synthase: cbiB.
5) Adenosyl cobinamide phosphate <=> Adenosine-GDP-cobinamide. Adenosyl cobinamide phosphate + GTP <=> Adenosine-GDP-cobinamide + Diphosphate (R05222, EC 2.7.7.62). Catalysed by adenosylcobinamide kinase / adenosylcobinamide-phosphate guanylyltransferase: cobU.
6) New starting compound: Dimethylbenzimidazole <=> N1-(5-Phospho-alpha-D-ribosyl)-5,6-dimethylbenzimidazole. Nicotinate D-ribonucleotide + Dimethylbenzimidazole <=> Nicotinate + N1-(5-Phospho-alpha-D-ribosyl)-5,6-dimethylbenzimidazole + H+ (R04148, EC 2.4.2.21). Catalysed by nicotinate-nucleotide--dimethylbenzimidazole phosphoribosyltransferase: cobT (Q1W70_17340).
7) N1-(5-Phospho-alpha-D-ribosyl)-5,6-dimethylbenzimidazole <=> alpha-Ribazole. N1-(5-Phospho-alpha-D-ribosyl)-5,6-dimethylbenzimidazole + H2O <=> alpha-Ribazole + Orthophosphate (R04594, EC 3.1.3.73). Catalysed by alpha-ribazole phosphatase: cobC (Q1W70_17345).
8) Adenosine-GDP-cobinamide + alpha-Ribazole <=> Cobamide coenzyme. Cobamide coenzyme + GMP <=> Adenosine-GDP-cobinamide + alpha-Ribazole (R05223, EC 2.7.8.26). Catalysed by adenosylcobinamide-GDP ribazoletransferase: Q1W70_17350.

Pimeloyl-ACP biosynthesis, BioC-BioH pathway, malonyl-ACP => pimeloyl-ACP (module M00572, complete in this genome):
1) Malonyl-[acyl-carrier protein] <=> Malonyl-[acp] methyl ester. S-Adenosyl-L-methionine + Malonyl-[acyl-carrier protein] <=> S-Adenosyl-L-homocysteine + Malonyl-[acp] methyl ester (R09543, EC 2.1.1.197). Catalysed by malonyl-CoA O-methyltransferase: bioC (Q1W70_12625).
2) Malonyl-[acp] methyl ester <=> 3-Ketoglutaryl-[acp] methyl ester. Malonyl-[acp] methyl ester + Malonyl-[acyl-carrier protein] <=> 3-Ketoglutaryl-[acp] methyl ester + CO2 + Acyl-carrier protein (R10115, EC 2.3.1.179, 2.3.1.41). Catalysed by 3-oxoacyl-[acyl-carrier-protein] synthase I: fabB, Q1W70_08175; 3-oxoacyl-[acyl-carrier-protein] synthase II: fabF, Q1W70_08190.
3) 3-Ketoglutaryl-[acp] methyl ester <=> 3-Hydroxyglutaryl-[acp] methyl ester. 3-Ketoglutaryl-[acp] methyl ester + NADPH + H+ <=> 3-Hydroxyglutaryl-[acp] methyl ester + NADP+ (R10116, EC 1.1.1.100). Catalysed by 3-oxoacyl-[acyl-carrier protein] reductase: Q1W70_00095, fabG, Q1W70_06980, Q1W70_16010, Q1W70_18980, Q1W70_21045, Q1W70_25840.
4) 3-Hydroxyglutaryl-[acp] methyl ester <=> Enoylglutaryl-[acp] methyl ester. 3-Hydroxyglutaryl-[acp] methyl ester <=> Enoylglutaryl-[acp] methyl ester + H2O (R10117, EC 4.2.1.59). Catalysed by 3-hydroxyacyl-[acyl-carrier-protein] dehydratase: fabZ.
5) Enoylglutaryl-[acp] methyl ester <=> Glutaryl-[acp] methyl ester. Enoylglutaryl-[acp] methyl ester + NADPH + H+ <=> Glutaryl-[acp] methyl ester + NADP+ (R10118, EC 1.3.1.10). Catalysed by enoyl-[acyl-carrier protein] reductase I: fabI.
6) Glutaryl-[acp] methyl ester <=> 3-Ketopimeloyl-[acp] methyl ester. Glutaryl-[acp] methyl ester + Malonyl-[acyl-carrier protein] <=> 3-Ketopimeloyl-[acp] methyl ester + CO2 + Acyl-carrier protein (R10119, EC 2.3.1.179, 2.3.1.41). Catalysed by 3-oxoacyl-[acyl-carrier-protein] synthase I: fabB, Q1W70_08175; 3-oxoacyl-[acyl-carrier-protein] synthase II: fabF, Q1W70_08190.
7) 3-Ketopimeloyl-[acp] methyl ester <=> 3-Hydroxypimeloyl-[acp] methyl ester. 3-Ketopimeloyl-[acp] methyl ester + NADPH + H+ <=> 3-Hydroxypimeloyl-[acp] methyl ester + NADP+ (R10120, EC 1.1.1.100). Catalysed by 3-oxoacyl-[acyl-carrier protein] reductase: Q1W70_00095, fabG, Q1W70_06980, Q1W70_16010, Q1W70_18980, Q1W70_21045, Q1W70_25840.
8) 3-Hydroxypimeloyl-[acp] methyl ester <=> Enoylpimeloyl-[acp] methyl ester. 3-Hydroxypimeloyl-[acp] methyl ester <=> Enoylpimeloyl-[acp] methyl ester + H2O (R10121, EC 4.2.1.59). Catalysed by 3-hydroxyacyl-[acyl-carrier-protein] dehydratase: fabZ.
9) Enoylpimeloyl-[acp] methyl ester <=> Pimeloyl-[acyl-carrier protein] methyl ester. Enoylpimeloyl-[acp] methyl ester + NADPH + H+ <=> Pimeloyl-[acyl-carrier protein] methyl ester + NADP+ (R10122, EC 1.3.1.10). Catalysed by enoyl-[acyl-carrier protein] reductase I: fabI.
10) Pimeloyl-[acyl-carrier protein] methyl ester <=> Pimeloyl-[acyl-carrier protein]. Pimeloyl-[acyl-carrier protein] methyl ester + H2O <=> Pimeloyl-[acyl-carrier protein] + Methanol (R09725, EC 3.1.1.85). Catalysed by pimeloyl-[acyl-carrier protein] methyl ester esterase: Q1W70_12620.

Lysine degradation, bacteria, L-lysine => glutarate => succinate/acetyl-CoA (module M00957, complete in this genome):
1) L-Lysine <=> 5-Aminopentanamide. L-Lysine + Oxygen <=> 5-Aminopentanamide + CO2 + H2O (R00449, EC 1.13.12.2). Catalysed by lysine 2-monooxygenase: Q1W70_12715.
2) 5-Aminopentanamide <=> 5-Aminopentanoate. 5-Aminopentanamide + H2O <=> 5-Aminopentanoate + Ammonia (R02273, EC 3.5.1.30). Catalysed by 5-aminopentanamidase: Q1W70_12710.
3) 5-Aminopentanoate <=> 5-Oxopentanoate. 5-Aminopentanoate + 2-Oxoglutarate <=> 5-Oxopentanoate + L-Glutamate (R02274, EC 2.6.1.48). Catalysed by 5-aminovalerate/4-aminobutyrate aminotransferase: gabT (Q1W70_09215).
4) 5-Oxopentanoate <=> Glutarate. 5-Oxopentanoate + NAD+ + H2O <=> Glutarate + NADH + H+ (R02401, EC 1.2.1.20). Catalysed by succinate-semialdehyde dehydrogenase / glutarate-semialdehyde dehydrogenase: gabD (Q1W70_09220).
5) Glutarate + 2-Oxoglutarate <=> (S)-2-Hydroxyglutarate + Succinate. Reaction R12216. No gene is listed for this step.
6) (S)-2-Hydroxyglutarate <=> 2-Oxoglutarate. (S)-2-Hydroxyglutarate + Quinone <=> 2-Oxoglutarate + Hydroquinone (R12217, EC 1.1.5.13). Catalysed by (S)-2-hydroxyglutarate dehydrogenase: lhgO (Q1W70_24255).
7) From the product of step 4: Glutarate <=> Glutaryl-CoA. Glutarate + Succinyl-CoA <=> Glutaryl-CoA + Succinate (R13035, EC 2.8.3.-). Catalysed by glutaryl-CoA transferase: Q1W70_09500.
8) Glutaryl-CoA <=> Crotonoyl-CoA. Glutaryl-CoA + Electron-transferring flavoprotein <=> Crotonoyl-CoA + Reduced electron-transferring flavoprotein + CO2 (R02488, EC 1.3.8.6). Catalysed by glutaryl-CoA dehydrogenase: Q1W70_09505.
9) Crotonoyl-CoA <=> (S)-3-Hydroxybutanoyl-CoA. Reaction R03026 (Q1W70_22900, Q1W70_02025, fadB), as in step 26 of module M00087.
10) (S)-3-Hydroxybutanoyl-CoA <=> Acetoacetyl-CoA. Reaction R01975 (Q1W70_02025, fadB), as in step 27 of module M00087.
11) Acetoacetyl-CoA <=> Acetyl-CoA. Reaction R00238 (Q1W70_00880, Q1W70_02030, Q1W70_06975, Q1W70_18895, Q1W70_22890, Q1W70_26275, Q1W70_17800, fadA, Q1W70_26480), as in step 28 of module M00087.

Riboflavin biosynthesis, plants and bacteria, GTP => riboflavin/FMN/FAD (module M00125, complete in this genome):
1) GTP <=> 2,5-Diamino-6-(5-phospho-D-ribosylamino)pyrimidin-4(3H)-one. GTP + 4 H2O <=> Formate + 2,5-Diamino-6-(5-phospho-D-ribosylamino)pyrimidin-4(3H)-one + 2 Orthophosphate (R00425, EC 3.5.4.25). Catalysed by GTP cyclohydrolase II: ribA (Q1W70_13465); 3,4-dihydroxy 2-butanone 4-phosphate synthase / GTP cyclohydrolase II: ribBA (Q1W70_13435).
2) 2,5-Diamino-6-(5-phospho-D-ribosylamino)pyrimidin-4(3H)-one <=> 5-Amino-6-(5'-phosphoribosylamino)uracil. 2,5-Diamino-6-(5-phospho-D-ribosylamino)pyrimidin-4(3H)-one + H2O <=> 5-Amino-6-(5'-phosphoribosylamino)uracil + Ammonia (R03459, EC 3.5.4.26). Catalysed by diaminohydroxyphosphoribosylaminopyrimidine deaminase / 5-amino-6-(5-phosphoribosylamino)uracil reductase: ribD (Q1W70_13425).
3) 5-Amino-6-(5'-phosphoribosylamino)uracil <=> 5-Amino-6-(5'-phospho-D-ribitylamino)uracil. 5-Amino-6-(5'-phospho-D-ribitylamino)uracil + NADP+ <=> 5-Amino-6-(5'-phosphoribosylamino)uracil + NADPH + H+ (R03458, EC 1.1.1.193). Catalysed by diaminohydroxyphosphoribosylaminopyrimidine deaminase / 5-amino-6-(5-phosphoribosylamino)uracil reductase: ribD.
4) 5-Amino-6-(5'-phospho-D-ribitylamino)uracil <=> 5-Amino-6-(1-D-ribitylamino)uracil. 5-Amino-6-(5'-phospho-D-ribitylamino)uracil + H2O <=> 5-Amino-6-(1-D-ribitylamino)uracil + Orthophosphate (R07280, EC 3.1.3.104). Catalysed by FMN hydrolase / 5-amino-6-(5-phospho-D-ribitylamino)uracil phosphatase: Q1W70_11100.
5) New starting compound: D-Ribulose 5-phosphate <=> L-3,4-Dihydroxybutan-2-one 4-phosphate. D-Ribulose 5-phosphate <=> L-3,4-Dihydroxybutan-2-one 4-phosphate + Formate (R07281, EC 4.1.99.12). Catalysed by 3,4-dihydroxy 2-butanone 4-phosphate synthase / GTP cyclohydrolase II: ribBA.
6) 5-Amino-6-(1-D-ribitylamino)uracil + L-3,4-Dihydroxybutan-2-one 4-phosphate <=> 6,7-Dimethyl-8-(D-ribityl)lumazine. 5-Amino-6-(1-D-ribitylamino)uracil + L-3,4-Dihydroxybutan-2-one 4-phosphate <=> 6,7-Dimethyl-8-(D-ribityl)lumazine + 2 H2O + Orthophosphate (R04457, EC 2.5.1.78). Catalysed by 6,7-dimethyl-8-ribityllumazine synthase: Q1W70_03835, ribE (Q1W70_13440).
7) 6,7-Dimethyl-8-(D-ribityl)lumazine <=> Riboflavin. 2 6,7-Dimethyl-8-(D-ribityl)lumazine <=> Riboflavin + 5-Amino-6-(1-D-ribitylamino)uracil (R00066, EC 2.5.1.9). Catalysed by riboflavin synthase: Q1W70_13430.
8) Riboflavin <=> FMN. ATP + Riboflavin <=> ADP + FMN (R00549, EC 2.7.1.26). Catalysed by riboflavin kinase / FMN adenylyltransferase: ribF (Q1W70_14110).
9) FMN <=> FAD. ATP + FMN <=> Diphosphate + FAD (R00161, EC 2.7.7.2). Catalysed by riboflavin kinase / FMN adenylyltransferase: ribF.

Leucine degradation, leucine => acetoacetate + acetyl-CoA (module M00036, complete in this genome):
1) L-Leucine <=> 4-Methyl-2-oxopentanoate. L-Leucine + 2-Oxoglutarate <=> 4-Methyl-2-oxopentanoate + L-Glutamate (R01090, EC 2.6.1.42). Catalysed by branched-chain amino acid aminotransferase: Q1W70_22500.
2) 4-Methyl-2-oxopentanoate + Enzyme N6-(lipoyl)lysine => [Dihydrolipoyllysine-residue (2-methylpropanoyl)transferase] S-(3-methylbutanoyl)dihydrolipoyllysine. 4-Methyl-2-oxopentanoate + Thiamin diphosphate <=> 3-Methyl-1-hydroxybutyl-ThPP + CO2 (R07601, EC 1.2.4.4). Catalysed by 2-oxoisovalerate dehydrogenase E1 component subunit alpha: Q1W70_22520; 2-oxoisovalerate dehydrogenase E1 component subunit beta: Q1W70_22515. Then: 3-Methyl-1-hydroxybutyl-ThPP + Enzyme N6-(lipoyl)lysine <=> [Dihydrolipoyllysine-residue (2-methylpropanoyl)transferase] S-(3-methylbutanoyl)dihydrolipoyllysine + Thiamin diphosphate (R07602, EC 1.2.4.4). Catalysed by 2-oxoisovalerate dehydrogenase E1 component subunit alpha: Q1W70_22520; 2-oxoisovalerate dehydrogenase E1 component subunit beta: Q1W70_22515.
3) [Dihydrolipoyllysine-residue (2-methylpropanoyl)transferase] S-(3-methylbutanoyl)dihydrolipoyllysine <=> 3-Methylbutanoyl-CoA + Enzyme N6-(dihydrolipoyl)lysine. 3-Methylbutanoyl-CoA + Enzyme N6-(dihydrolipoyl)lysine <=> CoA + [Dihydrolipoyllysine-residue (2-methylpropanoyl)transferase] S-(3-methylbutanoyl)dihydrolipoyllysine (R04097, EC 2.3.1.168). Catalysed by 2-oxoisovalerate dehydrogenase E2 component (dihydrolipoyl transacylase): Q1W70_22510.
4) Enzyme N6-(dihydrolipoyl)lysine <=> Enzyme N6-(lipoyl)lysine. Reaction R07618 (lpdA), as in step 6 of module M00009.
5) From the product of step 3: 3-Methylbutanoyl-CoA <=> 3-Methylcrotonyl-CoA. 3-Methylbutanoyl-CoA + FAD <=> 3-Methylcrotonyl-CoA + FADH2 (R04095, EC 1.3.8.4, 1.3.8.7). Catalysed by acyl-CoA dehydrogenase: Q1W70_01275, Q1W70_19260, Q1W70_23980; isovaleryl-CoA dehydrogenase: Q1W70_01300.
6) 3-Methylcrotonyl-CoA <=> 3-Methylglutaconyl-CoA. ATP + 3-Methylcrotonyl-CoA + HCO3- <=> ADP + Orthophosphate + 3-Methylglutaconyl-CoA (R04138, EC 6.4.1.4). Catalysed by 3-methylcrotonyl-CoA carboxylase alpha subunit: Q1W70_01315; 3-methylcrotonyl-CoA carboxylase beta subunit: Q1W70_01305.
7) 3-Methylglutaconyl-CoA <=> (S)-3-Hydroxy-3-methylglutaryl-CoA. (S)-3-Hydroxy-3-methylglutaryl-CoA <=> 3-Methylglutaconyl-CoA + H2O (R02085, EC 4.2.1.18). Catalysed by methylglutaconyl-CoA hydratase: Q1W70_01310.
8) (S)-3-Hydroxy-3-methylglutaryl-CoA <=> Acetoacetate. (S)-3-Hydroxy-3-methylglutaryl-CoA <=> Acetyl-CoA + Acetoacetate (R01360, EC 4.1.3.4). Catalysed by hydroxymethylglutaryl-CoA lyase: Q1W70_01290.

Methylcitrate cycle (module M00982, complete in this genome):
1) Oxaloacetate + Propanoyl-CoA <=> 2-Methylcitrate. 2-Methylcitrate + CoA <=> Propanoyl-CoA + Oxaloacetate + H2O (R00931, EC 2.3.3.5). Catalysed by 2-methylcitrate synthase: prpC.
2) 2-Methylcitrate <=> 2-Methyl-trans-aconitate. 2-Methylcitrate <=> 2-Methyl-trans-aconitate + H2O (R11263, EC 4.2.1.117). Catalysed by 2-methylcitrate dehydratase (2-methyl-trans-aconitate forming): acnD (Q1W70_19035).
3) 2-Methyl-trans-aconitate <=> (Z)-But-2-ene-1,2,3-tricarboxylate (R11264, EC 5.3.3.-). Catalysed by 2-methylaconitate isomerase: prpF (Q1W70_19040).
  Alternative to steps 2-3: 2-Methylcitrate <=> (Z)-But-2-ene-1,2,3-tricarboxylate. 2-Methylcitrate <=> (Z)-But-2-ene-1,2,3-tricarboxylate + H2O (R04424, EC 4.2.1.79). Catalysed by 2-methylcitrate dehydratase: prpD (Q1W70_19045).
4) (Z)-But-2-ene-1,2,3-tricarboxylate <=> (2S,3R)-3-Hydroxybutane-1,2,3-tricarboxylate. (2S,3R)-3-Hydroxybutane-1,2,3-tricarboxylate <=> (Z)-But-2-ene-1,2,3-tricarboxylate + H2O (R04425, EC 4.2.1.99). Catalysed by aconitate hydratase 2 / 2-methylisocitrate dehydratase: acnB; aconitate hydratase A / 2-methylisocitrate dehydratase: acnA.
5) (2S,3R)-3-Hydroxybutane-1,2,3-tricarboxylate <=> Succinate. (2S,3R)-3-Hydroxybutane-1,2,3-tricarboxylate <=> Pyruvate + Succinate (R00409, EC 4.1.3.30). Catalysed by isocitrate/methylisocitrate lyase: aceA (Q1W70_19905); methylisocitrate lyase: prpB (Q1W70_19025).
6) Succinate <=> Fumarate. Reaction R02164 (sdhA, Q1W70_02590, sdhC, sdhD), as in step 8 of module M00009.
7) Fumarate <=> (S)-Malate. Reaction R01082 (Q1W70_16245, Q1W70_05980, Q1W70_17810), as in step 9 of module M00009.
8) (S)-Malate <=> Oxaloacetate. Reaction R00361 (mqo), as in step 10 of module M00009.

Deoxyribonucleotide biosynthesis, ADP/GDP/CDP/UDP => dATP/dGTP/dCTP/dUTP (module M00053, complete in this genome):
1) ADP <=> dADP. dADP + Thioredoxin disulfide + H2O <=> Thioredoxin + ADP (R02017, EC 1.17.4.1). Catalysed by ribonucleoside-diphosphate reductase alpha chain: Q1W70_17080; ribonucleoside-diphosphate reductase beta chain: Q1W70_17030.
2) dADP <=> dATP. ATP + dADP <=> ADP + dATP (R01137, EC 2.7.4.6). Catalysed by nucleoside-diphosphate kinase: ndk (Q1W70_15580).
3) New starting compound: GDP <=> dGDP. dGDP + Thioredoxin disulfide + H2O <=> GDP + Thioredoxin (R02019, EC 1.17.4.1). Catalysed by ribonucleoside-diphosphate reductase alpha chain: Q1W70_17080; ribonucleoside-diphosphate reductase beta chain: Q1W70_17030.
4) dGDP <=> dGTP. ATP + dGDP <=> ADP + dGTP (R01857, EC 2.7.4.6). Catalysed by nucleoside-diphosphate kinase: ndk.
5) New starting compound: CDP <=> dCDP. dCDP + Thioredoxin disulfide + H2O <=> Thioredoxin + CDP (R02024, EC 1.17.4.1). Catalysed by ribonucleoside-diphosphate reductase alpha chain: Q1W70_17080; ribonucleoside-diphosphate reductase beta chain: Q1W70_17030.
6) dCDP <=> dCTP. ATP + dCDP <=> ADP + dCTP (R02326, EC 2.7.4.6). Catalysed by nucleoside-diphosphate kinase: ndk.
7) New starting compound: UDP <=> dUDP. dUDP + Thioredoxin disulfide + H2O <=> Thioredoxin + UDP (R02018, EC 1.17.4.1). Catalysed by ribonucleoside-diphosphate reductase alpha chain: Q1W70_17080; ribonucleoside-diphosphate reductase beta chain: Q1W70_17030.
8) dUDP <=> dUTP. ATP + dUDP <=> ADP + dUTP (R02331, EC 2.7.4.6). Catalysed by nucleoside-diphosphate kinase: ndk.

Gluconeogenesis, oxaloacetate => fructose-6P (module M00003, complete in this genome):
1) Oxaloacetate <=> Phosphoenolpyruvate. ATP + Oxaloacetate <=> ADP + Phosphoenolpyruvate + CO2 (R00341, EC 4.1.1.49). Catalysed by phosphoenolpyruvate carboxykinase (ATP): Q1W70_08950.
2) Phosphoenolpyruvate <=> 2-Phospho-D-glycerate. 2-Phospho-D-glycerate <=> Phosphoenolpyruvate + H2O (R00658, EC 4.2.1.11). Catalysed by enolase 1/2/3: eno (Q1W70_04700).
3) 2-Phospho-D-glycerate <=> 3-Phospho-D-glycerate (R01518, EC 5.4.2.12). Catalysed by 2,3-bisphosphoglycerate-independent phosphoglycerate mutase: gpmI (Q1W70_08660).
4) 3-Phospho-D-glycerate <=> 3-Phospho-D-glyceroyl phosphate. ATP + 3-Phospho-D-glycerate <=> ADP + 3-Phospho-D-glyceroyl phosphate (R01512, EC 2.7.2.3). Catalysed by phosphoglycerate kinase: Q1W70_12185.
5) 3-Phospho-D-glyceroyl phosphate <=> D-Glyceraldehyde 3-phosphate. D-Glyceraldehyde 3-phosphate + Orthophosphate + NAD+ <=> 3-Phospho-D-glyceroyl phosphate + NADH + H+ (R01061, EC 1.2.1.12). Catalysed by glyceraldehyde 3-phosphate dehydrogenase (phosphorylating): gap (Q1W70_16670), Q1W70_19490.
6) D-Glyceraldehyde 3-phosphate <=> Glycerone phosphate (R01015, EC 5.3.1.1). Catalysed by triosephosphate isomerase (TIM): tpiA (Q1W70_06335).
